Pathway: Nitrogen metabolism - Corynebacterium diphtheriae C7 (beta)
KEGG pathway cds00910
Organism: Corynebacterium diphtheriae C7 (beta) (Prokaryotes > Bacteria > Actinomycetota > Corynebacterium)
Genes are placed on KEGG's reference pathway by orthology. The organism may not use every step.
Class: Metabolism > Energy metabolism

[Denitrification, nitrate => nitrogen (module M00529, partly present)]
1) Nitrate <=> Nitrite. Nitrite + Acceptor + H2O <=> Nitrate + Reduced acceptor (R00798, EC 1.7.99.-). Catalysed by nitrate reductase / nitrite oxidoreductase, alpha subunit: narG (CDC7B_0441); nitrate reductase / nitrite oxidoreductase, beta subunit: narH (CDC7B_0440); nitrate reductase gamma subunit: narI (CDC7B_0438).
2) Nitrite => Nitric oxide. Nitric oxide + H2O + Ferricytochrome c <=> Nitrite + Ferrocytochrome c + H+ (R00783, EC 1.7.2.1). Catalysed by nitrite reductase (NO-forming): CDC7B_1836. Alternatively: Nitric oxide + H2O + Oxidized azurin <=> Nitrite + Reduced azurin + H+ (R00785, EC 1.7.2.1). Catalysed by nitrite reductase (NO-forming): CDC7B_1836.
3) Nitric oxide => Nitrous oxide. 2 Nitric oxide + 2 Ferrocytochrome c + 2 H+ <=> Nitrous oxide + 2 Ferricytochrome c + H2O (R00294, EC 1.7.2.5). Catalysed by nitric oxide reductase subunit B: CDC7B_2223.
4) Nitrous oxide => Nitrogen. Reaction R02804. No gene is listed for this step.

[Further reactions]
  Nitrate => Nitrite. Nitrate + Hydroquinone <=> Nitrite + Quinone + H2O (R09497, EC 1.7.5.1). Catalysed by nitrate reductase / nitrite oxidoreductase, alpha subunit: narG; nitrate reductase / nitrite oxidoreductase, beta subunit: narH; nitrate reductase gamma subunit: narI.
  Ammonia => L-Glutamine. ATP + L-Glutamate + Ammonia <=> ADP + Orthophosphate + L-Glutamine (R00253, EC 6.3.1.2). Catalysed by glutamine synthetase: glnA1 (CDC7B_1641), glnA2 (CDC7B_1654).
  L-Glutamate <=> Ammonia. L-Glutamate + NADP+ + H2O <=> 2-Oxoglutarate + Ammonia + NADPH + H+ (R00248, EC 1.4.1.4). Catalysed by glutamate dehydrogenase (NADP+): gdh (CDC7B_1545).
  CO2 => HCO3-. HCO3- + H+ <=> CO2 + H2O (R10092, EC 4.2.1.1). Catalysed by carbonic anhydrase: bca (CDC7B_1928).
  2-Nitropropane => Nitrite. Ethylnitronate + Oxygen + Reduced FMN <=> Acetaldehyde + Nitrite + FMN + H2O (R00025, EC 1.13.12.16). Catalysed by nitronate monooxygenase: CDC7B_1375.

[Other genes on the map]
  narK (CDC7B_0442): putative nitrate transporter [K02575]
  narT (CDC7B_0445): putative nitrate transporter [K02575]
